Carbon metabolism - Luteolibacter ambystomatis
KEGG pathway lamb01200
Organism: Luteolibacter ambystomatis (Prokaryotes > Bacteria > Verrucomicrobiota > Luteolibacter)
Projected from a reference pathway through KEGG orthologs, so not all of it need apply to this organism.
Class: Pathway map

Carbon metabolism is the most basic aspect of life. This map presents an overall view of central carbon metabolism, where the number of carbons is shown for each compound denoted by a circle, excluding a cofactor (CoA, CoM, THF, or THMPT) that is replaced by an asterisk. The map contains carbon utilization pathways of glycolysis (map00010), pentose phosphate pathway (map00030), and citrate cycle (map00020), and six known carbon fixation pathways (map00710 and map00720) as well as some pathways of methane metabolism (map00680). The six carbon fixation pathways are: (1) reductive pentose phosphate cycle (Calvin cycle) in plants and cyanobacteria that perform oxygenic photosynthesis, (2) reductive citrate cycle in photosynthetic green sulfur bacteria and some chemolithoautotrophs, (3) 3-hydroxypropionate bi-cycle in photosynthetic green nonsulfur bacteria, two variants of 4-hydroxybutyrate pathways in Crenarchaeota called (4) hydroxypropionate-hydroxybutyrate cycle and (5) dicarboxylate-hydroxybutyrate cycle, and (6) reductive acetyl-CoA pathway in methanogenic bacteria.

[Pentose phosphate pathway (Pentose phosphate cycle) (module M00004, complete in this genome)]
(1) beta-D-Glucose 6-phosphate => D-Glucono-1,5-lactone 6-phosphate. beta-D-Glucose 6-phosphate + NADP+ <=> D-Glucono-1,5-lactone 6-phosphate + NADPH + H+ (R02736, EC 1.1.1.363, 1.1.1.49). Catalysed by glucose-6-phosphate 1-dehydrogenase: zwf (KBB96_19605). Alternatively: beta-D-Glucose 6-phosphate + NAD+ <=> D-Glucono-1,5-lactone 6-phosphate + NADH + H+ (R10907, EC 1.1.1.363). Catalysed by glucose-6-phosphate 1-dehydrogenase: zwf.
(2) D-Glucono-1,5-lactone 6-phosphate => 6-Phospho-D-gluconate. D-Glucono-1,5-lactone 6-phosphate + H2O <=> 6-Phospho-D-gluconate (R02035, EC 3.1.1.31). Catalysed by 6-phosphogluconolactonase: KBB96_08795.
(3) 6-Phospho-D-gluconate => D-Ribulose 5-phosphate. 6-Phospho-D-gluconate + NADP+ <=> D-Ribulose 5-phosphate + CO2 + NADPH + H+ (R01528, EC 1.1.1.44). Catalysed by 6-phosphogluconate dehydrogenase: gnd (KBB96_14725). Alternatively: 6-Phospho-D-gluconate + NAD+ <=> D-Ribulose 5-phosphate + CO2 + NADH + H+ (R10221, EC 1.1.1.343). Catalysed by 6-phosphogluconate dehydrogenase: gnd.
(4) D-Ribulose 5-phosphate <=> D-Xylulose 5-phosphate (R01529, EC 5.1.3.1). Catalysed by ribulose-phosphate 3-epimerase: rpe (KBB96_17845).
(5) From the product of step 3: D-Ribulose 5-phosphate <=> D-Ribose 5-phosphate. D-Ribose 5-phosphate <=> D-Ribulose 5-phosphate (R01056, EC 5.3.1.6). Catalysed by ribose 5-phosphate isomerase B: rpiB (KBB96_08905).
(6) D-Ribose 5-phosphate + D-Xylulose 5-phosphate <=> Sedoheptulose 7-phosphate + D-Glyceraldehyde 3-phosphate. Sedoheptulose 7-phosphate + D-Glyceraldehyde 3-phosphate <=> D-Ribose 5-phosphate + D-Xylulose 5-phosphate (R01641, EC 2.2.1.1). Catalysed by transketolase: tkt (KBB96_13460).
(7) Sedoheptulose 7-phosphate + D-Glyceraldehyde 3-phosphate <=> D-Erythrose 4-phosphate + D-Fructose 6-phosphate (R08575, EC 2.2.1.2). Catalysed by transaldolase: tal (KBB96_06000).
(8) D-Erythrose 4-phosphate + D-Xylulose 5-phosphate <=> D-Fructose 6-phosphate + D-Glyceraldehyde 3-phosphate. D-Fructose 6-phosphate + D-Glyceraldehyde 3-phosphate <=> D-Erythrose 4-phosphate + D-Xylulose 5-phosphate (R01067, EC 2.2.1.1). Catalysed by transketolase: tkt.
(9) D-Fructose 6-phosphate <=> alpha-D-Glucose 6-phosphate. alpha-D-Glucose 6-phosphate <=> D-Fructose 6-phosphate (R13199, EC 5.3.1.9). Catalysed by glucose-6-phosphate isomerase: KBB96_04660.
(10) alpha-D-Glucose 6-phosphate <=> beta-D-Glucose 6-phosphate (R02739, EC 5.3.1.9). Catalysed by glucose-6-phosphate isomerase: KBB96_04660.

[Citrate cycle (TCA cycle, Krebs cycle) (module M00009, complete in this genome)]
(1) Acetyl-CoA + Oxaloacetate <=> Citrate. Citrate + CoA <=> Acetyl-CoA + H2O + Oxaloacetate (R00351, EC 2.3.3.1, 2.3.3.5). Catalysed by citrate synthase: KBB96_16895.
(2) Citrate => Isocitrate. Citrate <=> cis-Aconitate + H2O (R01325, EC 4.2.1.3). Catalysed by aconitate hydratase: KBB96_01175. Then: Isocitrate <=> cis-Aconitate + H2O (R01900, EC 4.2.1.3). Catalysed by aconitate hydratase: KBB96_01175. Alternatively: Citrate <=> Isocitrate (R01324, EC 4.2.1.3). Catalysed by aconitate hydratase: KBB96_01175.
(3) Isocitrate => 2-Oxoglutarate. Isocitrate + NADP+ <=> Oxalosuccinate + NADPH + H+ (R01899, EC 1.1.1.42). Catalysed by isocitrate dehydrogenase: KBB96_02325. Then: Oxalosuccinate <=> 2-Oxoglutarate + CO2 (R00268, EC 1.1.1.42). Catalysed by isocitrate dehydrogenase: KBB96_02325. Alternatively: Isocitrate + NADP+ <=> 2-Oxoglutarate + CO2 + NADPH + H+ (R00267, EC 1.1.1.42). Catalysed by isocitrate dehydrogenase: KBB96_02325.
(4) 2-Oxoglutarate + Enzyme N6-(lipoyl)lysine => [Dihydrolipoyllysine-residue succinyltransferase] S-succinyldihydrolipoyllysine. 2-Oxoglutarate + Thiamin diphosphate <=> 3-Carboxy-1-hydroxypropyl-ThPP + CO2 (R00621, EC 1.2.4.2). Catalysed by 2-oxoglutarate dehydrogenase E1 component: KBB96_06050. Then: 3-Carboxy-1-hydroxypropyl-ThPP + Enzyme N6-(lipoyl)lysine <=> [Dihydrolipoyllysine-residue succinyltransferase] S-succinyldihydrolipoyllysine + Thiamin diphosphate (R03316, EC 1.2.4.2). Catalysed by 2-oxoglutarate dehydrogenase E1 component: KBB96_06050. Alternatively: 2-Oxoglutarate + Enzyme N6-(lipoyl)lysine <=> [Dihydrolipoyllysine-residue succinyltransferase] S-succinyldihydrolipoyllysine + CO2 (R01700, EC 1.2.4.2). Catalysed by 2-oxoglutarate dehydrogenase E1 component: KBB96_06050.
(5) [Dihydrolipoyllysine-residue succinyltransferase] S-succinyldihydrolipoyllysine => Succinyl-CoA + Enzyme N6-(dihydrolipoyl)lysine. Succinyl-CoA + Enzyme N6-(dihydrolipoyl)lysine <=> CoA + [Dihydrolipoyllysine-residue succinyltransferase] S-succinyldihydrolipoyllysine (R02570, EC 2.3.1.61). Catalysed by 2-oxoglutarate dehydrogenase E2 component (dihydrolipoamide succinyltransferase): sucB (KBB96_06055), KBB96_11915.
(6) Enzyme N6-(dihydrolipoyl)lysine => Enzyme N6-(lipoyl)lysine. Enzyme N6-(dihydrolipoyl)lysine + NAD+ <=> Enzyme N6-(lipoyl)lysine + NADH + H+ (R07618, EC 1.8.1.4). Catalysed by dihydrolipoyl dehydrogenase: lpdA (KBB96_17190).
(7) Succinyl-CoA <=> Succinate. ATP + Succinate + CoA <=> ADP + Orthophosphate + Succinyl-CoA (R00405, EC 6.2.1.5). Catalysed by succinyl-CoA synthetase alpha subunit: sucD (KBB96_14420); succinyl-CoA synthetase beta subunit: sucC (KBB96_14410).
(8) Succinate <=> Fumarate. Quinone + Succinate <=> Hydroquinone + Fumarate (R02164, EC 1.3.5.1). Catalysed by succinate dehydrogenase flavoprotein subunit: KBB96_06910; succinate dehydrogenase iron-sulfur subunit: KBB96_06915; succinate dehydrogenase cytochrome b subunit: KBB96_06905.
(9) Fumarate <=> (S)-Malate. (S)-Malate <=> Fumarate + H2O (R01082, EC 4.2.1.2). Catalysed by fumarate hydratase, class I: KBB96_00070; fumarate hydratase, class II: fumC (KBB96_11290).
(10) (S)-Malate => Oxaloacetate. (S)-Malate + NAD+ <=> Oxaloacetate + NADH + H+ (R00342, EC 1.1.1.37). Catalysed by malate dehydrogenase: KBB96_01285. Alternatively: (S)-Malate + Quinone <=> Oxaloacetate + Hydroquinone (R00361, EC 1.1.5.4). Catalysed by malate dehydrogenase (quinone): mqo (KBB96_03795), mqo (KBB96_09675).

[Glycine cleavage system (module M00621, complete in this genome)]
(1) Glycine + Lipoylprotein <=> [Protein]-S8-aminomethyldihydrolipoyllysine + CO2 (R03425, EC 1.4.4.2). Catalysed by glycine cleavage system P protein (glycine dehydrogenase): gcvP (KBB96_05385).
(2) [Protein]-S8-aminomethyldihydrolipoyllysine + Tetrahydrofolate <=> Dihydrolipoylprotein + 5,10-Methylenetetrahydrofolate + Ammonia (R04125, EC 2.1.2.10). Catalysed by glycine cleavage system T protein (aminomethyltransferase): gcvT (KBB96_05375).
(3) Dihydrolipoylprotein => Lipoylprotein. Dihydrolipoylprotein + NAD+ <=> Lipoylprotein + NADH + H+ (R03815, EC 1.8.1.4). Catalysed by dihydrolipoyl dehydrogenase: lpdA.
(4) From the substrate of step 2: Glycine + Tetrahydrofolate => Ammonia + 5,10-Methylenetetrahydrofolate. Glycine + Tetrahydrofolate + NAD+ <=> 5,10-Methylenetetrahydrofolate + Ammonia + CO2 + NADH + H+ (R01221, EC 1.4.1.27). Catalysed by glycine cleavage system P protein (glycine dehydrogenase): gcvP; dihydrolipoyl dehydrogenase: lpdA; glycine cleavage system T protein (aminomethyltransferase): gcvT; glycine cleavage system H protein: gcvH (KBB96_05380).

[Cysteine biosynthesis, serine => cysteine (module M00021, complete in this genome)]
(1) L-Serine => O-Acetyl-L-serine. L-Serine + Acetyl-CoA <=> O-Acetyl-L-serine + CoA (R00586, EC 2.3.1.30). Catalysed by serine O-acetyltransferase: KBB96_05445, cysE (KBB96_12305), KBB96_16730.
(2) O-Acetyl-L-serine + Hydrogen sulfide => L-Cysteine. O-Acetyl-L-serine + Hydrogen sulfide <=> L-Cysteine + Acetate (R00897, EC 2.5.1.47). Catalysed by cysteine synthase: KBB96_05450, cysK (KBB96_05820), KBB96_11520.

[Phosphate acetyltransferase-acetate kinase pathway, acetyl-CoA => acetate (module M00579, complete in this genome)]
(1) Acetyl-CoA <=> Acetyl phosphate. Acetyl-CoA + Orthophosphate <=> CoA + Acetyl phosphate (R00230, EC 2.3.1.8). Catalysed by phosphate acetyltransferase: KBB96_20530; putative phosphotransacetylase: KBB96_07990.
(2) Acetyl phosphate <=> Acetate. ATP + Acetate <=> ADP + Acetyl phosphate (R00315, EC 2.7.2.1). Catalysed by acetate kinase: KBB96_07975, KBB96_10265.

[Reductive pentose phosphate cycle (Calvin cycle) (module M00165, partly present)]
(1) CO2 + D-Ribulose 1,5-bisphosphate => 3-Phospho-D-glycerate. Reaction R00024. No gene is listed for this step.
(2) 3-Phospho-D-glycerate <=> 3-Phospho-D-glyceroyl phosphate. Reaction R01512. No gene is listed for this step.
(3) 3-Phospho-D-glyceroyl phosphate <=> D-Glyceraldehyde 3-phosphate. D-Glyceraldehyde 3-phosphate + Orthophosphate + NAD+ <=> 3-Phospho-D-glyceroyl phosphate + NADH + H+ (R01061, EC 1.2.1.12). Catalysed by glyceraldehyde 3-phosphate dehydrogenase (phosphorylating): gap (KBB96_12025).
(4) D-Glyceraldehyde 3-phosphate <=> Glycerone phosphate. Reaction R01015. No gene is listed for this step.
(5) D-Glyceraldehyde 3-phosphate + Glycerone phosphate <=> D-Fructose 1,6-bisphosphate. D-Fructose 1,6-bisphosphate <=> Glycerone phosphate + D-Glyceraldehyde 3-phosphate (R01068, EC 4.1.2.13). Catalysed by fructose-bisphosphate aldolase, class II: fbaA (KBB96_10805).
(6) D-Fructose 1,6-bisphosphate => D-Fructose 6-phosphate. D-Fructose 1,6-bisphosphate + H2O <=> D-Fructose 6-phosphate + Orthophosphate (R00762, EC 3.1.3.11). Catalysed by fructose-1,6-bisphosphatase II: glpX (KBB96_12415).
(7) D-Fructose 6-phosphate + D-Glyceraldehyde 3-phosphate <=> D-Erythrose 4-phosphate + D-Xylulose 5-phosphate. Reaction R01067 (tkt), as in step 8 of module M00004.
(8) D-Erythrose 4-phosphate + Glycerone phosphate => Sedoheptulose 1,7-bisphosphate. Sedoheptulose 1,7-bisphosphate <=> Glycerone phosphate + D-Erythrose 4-phosphate (R01829, EC 4.1.2.13). Catalysed by fructose-bisphosphate aldolase, class II: fbaA.
(9) From the product of step 7: D-Erythrose 4-phosphate + D-Fructose 6-phosphate <=> Sedoheptulose 7-phosphate + D-Glyceraldehyde 3-phosphate. Reaction R08575 (tal), as in step 7 of module M00004.
(10) From the product of step 8: Sedoheptulose 1,7-bisphosphate => Sedoheptulose 7-phosphate. Reaction R01845. No gene is listed for this step.
(11) Sedoheptulose 7-phosphate + D-Glyceraldehyde 3-phosphate <=> D-Ribose 5-phosphate + D-Xylulose 5-phosphate. Reaction R01641 (tkt), as in step 6 of module M00004.
(12) D-Ribose 5-phosphate <=> D-Ribulose 5-phosphate. Reaction R01056 (rpiB), as in step 5 of module M00004.
(13) From the product of step 11: D-Xylulose 5-phosphate <=> D-Ribulose 5-phosphate. Reaction R01529 (rpe), as in step 4 of module M00004.
(14) D-Ribulose 5-phosphate => D-Ribulose 1,5-bisphosphate. Reaction R01523. No gene is listed for this step.

[Glycolysis (Embden-Meyerhof pathway), glucose => pyruvate (module M00001, partly present)]
(1) alpha-D-Glucose => alpha-D-Glucose 6-phosphate. ATP + alpha-D-Glucose <=> ADP + alpha-D-Glucose 6-phosphate (R01786, EC 2.7.1.2). Catalysed by glucokinase: KBB96_17805.
(2) alpha-D-Glucose 6-phosphate <=> D-Fructose 6-phosphate. Reaction R13199 (KBB96_04660), as in step 9 of module M00004.
(3) D-Fructose 6-phosphate => D-Fructose 1,6-bisphosphate. ATP + D-Fructose 6-phosphate <=> ADP + D-Fructose 1,6-bisphosphate (R00756, EC 2.7.1.11). Catalysed by 6-phosphofructokinase 1: KBB96_16405; ATP-dependent phosphofructokinase / diphosphate-dependent phosphofructokinase: KBB96_03530.
(4) D-Fructose 1,6-bisphosphate <=> Glycerone phosphate + D-Glyceraldehyde 3-phosphate. Reaction R01068 (fbaA), as in step 5 of module M00165.
(5) Glycerone phosphate <=> D-Glyceraldehyde 3-phosphate. Reaction R01015. No gene is listed for this step.
(6) D-Glyceraldehyde 3-phosphate <=> 3-Phospho-D-glyceroyl phosphate. Reaction R01061 (gap), as in step 3 of module M00165.
(7) 3-Phospho-D-glyceroyl phosphate <=> 3-Phospho-D-glycerate. Reaction R01512. No gene is listed for this step.
(8) 3-Phospho-D-glycerate <=> 2-Phospho-D-glycerate. 2-Phospho-D-glycerate <=> 3-Phospho-D-glycerate (R01518, EC 5.4.2.12). Catalysed by 2,3-bisphosphoglycerate-independent phosphoglycerate mutase: gpmI (KBB96_20840).
(9) 2-Phospho-D-glycerate <=> Phosphoenolpyruvate. 2-Phospho-D-glycerate <=> Phosphoenolpyruvate + H2O (R00658, EC 4.2.1.11). Catalysed by enolase 1/2/3: eno (KBB96_10395).
(10) Phosphoenolpyruvate => Pyruvate. ATP + Pyruvate <=> ADP + Phosphoenolpyruvate (R00200, EC 2.7.1.40). Catalysed by pyruvate kinase: pyk (KBB96_06875).

[Reductive citrate cycle (Arnon-Buchanan cycle) (module M00173, partly present)]
(1) Acetyl-CoA <=> Pyruvate. Reaction R01196 or R10866. No gene is listed for this step.
(2) Pyruvate => Phosphoenolpyruvate. ATP + Pyruvate + Orthophosphate <=> AMP + Phosphoenolpyruvate + Diphosphate (R00206, EC 2.7.9.1). Catalysed by pyruvate, orthophosphate dikinase: KBB96_13990.
(3) Phosphoenolpyruvate => Oxaloacetate. Orthophosphate + Oxaloacetate <=> H2O + Phosphoenolpyruvate + CO2 (R00345, EC 4.1.1.31). Catalysed by phosphoenolpyruvate carboxylase: KBB96_14920.
Alternative to steps 2-3: Pyruvate => Oxaloacetate. ATP + Pyruvate + HCO3- <=> ADP + Orthophosphate + Oxaloacetate (R00344, EC 6.4.1.1). Catalysed by pyruvate carboxylase: KBB96_01790.
(4) Oxaloacetate <=> (S)-Malate. Reaction R00342 (KBB96_01285), as in step 10 of module M00009.
(5) (S)-Malate <=> Fumarate. Reaction R01082 (KBB96_00070, fumC), as in step 9 of module M00009.
(6) Fumarate <=> Succinate. Reaction R02164 (KBB96_06910, KBB96_06915, KBB96_06905), as in step 8 of module M00009.
(7) Succinate <=> Succinyl-CoA. Reaction R00405 (sucD, sucC), as in step 7 of module M00009.
(8) Succinyl-CoA <=> 2-Oxoglutarate. Reaction R01197. No gene is listed for this step.
(9) 2-Oxoglutarate <=> Isocitrate. Reaction R00267 (KBB96_02325), as in step 3 of module M00009.
(10) Isocitrate => cis-Aconitate. Reaction R01900 (KBB96_01175), as in step 2 of module M00009.
(11) cis-Aconitate => Citrate. Reaction R01325 (KBB96_01175), as in step 2 of module M00009.
(12) Citrate => (3S)-Citryl-CoA. Reaction R01322. No gene is listed for this step.
(13) (3S)-Citryl-CoA => Oxaloacetate + Acetyl-CoA. Reaction R00354. No gene is listed for this step.

[Formaldehyde assimilation, serine pathway (module M00346, partly present)]
(1) Glycine => L-Serine. 5,10-Methylenetetrahydrofolate + Glycine + H2O <=> Tetrahydrofolate + L-Serine (R00945, EC 2.1.2.1). Catalysed by glycine hydroxymethyltransferase: rpiB (KBB96_19620).
(2) L-Serine => Hydroxypyruvate. Reaction R00588. No gene is listed for this step.
(3) Hydroxypyruvate => D-Glycerate. D-Glycerate + NAD+ <=> Hydroxypyruvate + NADH + H+ (R01388, EC 1.1.1.29). Catalysed by glycerate dehydrogenase: KBB96_07770.
(4) D-Glycerate => 2-Phospho-D-glycerate. Reaction R08572. No gene is listed for this step.
(5) 2-Phospho-D-glycerate <=> Phosphoenolpyruvate. Reaction R00658 (eno), as in step 9 of module M00001.
(6) Phosphoenolpyruvate => Oxaloacetate. Reaction R00345 (KBB96_14920), as in step 3 of module M00173.
(7) Oxaloacetate <=> (S)-Malate. Reaction R00342 (KBB96_01285), as in step 10 of module M00009.
(8) (S)-Malate => L-Malyl-CoA. Reaction R01256. No gene is listed for this step.
(9) L-Malyl-CoA <=> Glyoxylate. Reaction R00473. No gene is listed for this step.
(10) Glyoxylate => Glycine. Reaction R00588. No gene is listed for this step.

[Semi-phosphorylative Entner-Doudoroff pathway, gluconate => glycerate-3P (module M00308, partly present)]
(1) D-Gluconic acid => 2-Dehydro-3-deoxy-D-gluconate. Reaction R01538. No gene is listed for this step.
(2) 2-Dehydro-3-deoxy-D-gluconate => 2-Dehydro-3-deoxy-6-phospho-D-gluconate. ATP + 2-Dehydro-3-deoxy-D-gluconate <=> ADP + 2-Dehydro-3-deoxy-6-phospho-D-gluconate (R01541, EC 2.7.1.45). Catalysed by 2-dehydro-3-deoxygluconokinase: KBB96_15810.
(3) 2-Dehydro-3-deoxy-6-phospho-D-gluconate <=> D-Glyceraldehyde 3-phosphate + Pyruvate (R05605, EC 4.1.2.14). Catalysed by 2-dehydro-3-deoxyphosphogluconate aldolase / (4S)-4-hydroxy-2-oxoglutarate aldolase: eda (KBB96_02500).
(4) D-Glyceraldehyde 3-phosphate <=> 3-Phospho-D-glyceroyl phosphate. Reaction R01061 (gap), as in step 3 of module M00165.
(5) 3-Phospho-D-glyceroyl phosphate <=> 3-Phospho-D-glycerate. Reaction R01512. No gene is listed for this step.

[Serine biosynthesis, glycerate-3P => serine (module M00020, partly present)]
(1) 3-Phospho-D-glycerate => 3-Phosphonooxypyruvate. 3-Phospho-D-glycerate + NAD+ <=> 3-Phosphonooxypyruvate + NADH + H+ (R01513, EC 1.1.1.95). Catalysed by D-3-phosphoglycerate dehydrogenase / 2-oxoglutarate reductase: KBB96_00085, KBB96_02785.
(2) 3-Phosphonooxypyruvate => O-Phospho-L-serine. Reaction R04173. No gene is listed for this step.
(3) O-Phospho-L-serine => L-Serine. O-Phospho-L-serine + H2O <=> L-Serine + Orthophosphate (R00582, EC 3.1.3.3). Catalysed by phosphoserine phosphatase: KBB96_05400.

[Further reactions]
Acetyl-CoA => Malonyl-CoA. ATP + Acetyl-CoA + HCO3- <=> ADP + Orthophosphate + Malonyl-CoA (R00742, EC 6.4.1.2). Catalysed by acetyl-CoA carboxylase, biotin carboxylase subunit: accC (KBB96_18835); acetyl-CoA carboxylase carboxyl transferase subunit alpha: KBB96_20825; acetyl-CoA carboxylase carboxyl transferase subunit beta: KBB96_17890; acetyl-CoA carboxylase biotin carboxyl carrier protein: accB (KBB96_18830).
3-Hydroxypropionyl-CoA => Propenoyl-CoA. 3-Hydroxypropionyl-CoA <=> Propenoyl-CoA + H2O (R03045, EC 4.2.1.17). Catalysed by 3-hydroxyacyl-CoA dehydrogenase / enoyl-CoA hydratase / 3-hydroxybutyryl-CoA epimerase: KBB96_12880.
Crotonoyl-CoA <=> (S)-3-Hydroxybutanoyl-CoA. (S)-3-Hydroxybutanoyl-CoA <=> Crotonoyl-CoA + H2O (R03026, EC 4.2.1.17). Catalysed by 3-hydroxyacyl-CoA dehydrogenase / enoyl-CoA hydratase / 3-hydroxybutyryl-CoA epimerase: KBB96_12880.
(S)-3-Hydroxybutanoyl-CoA <=> Acetoacetyl-CoA. (S)-3-Hydroxybutanoyl-CoA + NAD+ <=> Acetoacetyl-CoA + NADH + H+ (R01975, EC 1.1.1.35). Catalysed by 3-hydroxyacyl-CoA dehydrogenase / enoyl-CoA hydratase / 3-hydroxybutyryl-CoA epimerase: KBB96_12880.
Hydrogen peroxide => Oxygen. 2 Hydrogen peroxide <=> Oxygen + 2 H2O (R00009, EC 1.11.1.6). Catalysed by catalase: KBB96_10020, KBB96_16830.
Acetate => Acetyl-CoA. ATP + Acetate + CoA <=> AMP + Diphosphate + Acetyl-CoA (R00235, EC 6.2.1.1). Catalysed by acetyl-CoA synthetase: acs (KBB96_18565).
10-Formyltetrahydrofolate => 5,10-Methenyltetrahydrofolate. 5,10-Methenyltetrahydrofolate + H2O <=> 10-Formyltetrahydrofolate + H+ (R01655, EC 3.5.4.9). Catalysed by methylenetetrahydrofolate dehydrogenase (NADP+) / methenyltetrahydrofolate cyclohydrolase: folD (KBB96_20505).
5,10-Methenyltetrahydrofolate => 5,10-Methylenetetrahydrofolate. 5,10-Methylenetetrahydrofolate + NADP+ <=> 5,10-Methenyltetrahydrofolate + NADPH (R01220, EC 1.5.1.5). Catalysed by methylenetetrahydrofolate dehydrogenase (NADP+) / methenyltetrahydrofolate cyclohydrolase: folD.
5,10-Methylenetetrahydrofolate => 5-Methyltetrahydrofolate. 5-Methyltetrahydrofolate + NAD+ <=> 5,10-Methylenetetrahydrofolate + NADH + H+ (R07168, EC 1.5.1.54). Catalysed by methylenetetrahydrofolate reductase (NADH): metF (KBB96_00630).
D-Ribose 5-phosphate <=> 5-Phospho-alpha-D-ribose 1-diphosphate. ATP + D-Ribose 5-phosphate <=> AMP + 5-Phospho-alpha-D-ribose 1-diphosphate (R01049, EC 2.7.6.1). Catalysed by ribose-phosphate pyrophosphokinase: KBB96_15160.
2-Oxoglutarate <=> L-Glutamate. L-Glutamate + NADP+ + H2O <=> 2-Oxoglutarate + Ammonia + NADPH + H+ (R00248, EC 1.4.1.3). Catalysed by glutamate dehydrogenase (NAD(P)+): KBB96_16505.
(Z)-But-2-ene-1,2,3-tricarboxylate <=> (2S,3R)-3-Hydroxybutane-1,2,3-tricarboxylate. (2S,3R)-3-Hydroxybutane-1,2,3-tricarboxylate <=> (Z)-But-2-ene-1,2,3-tricarboxylate + H2O (R04425, EC 4.2.1.99). Catalysed by aconitate hydratase A / 2-methylisocitrate dehydratase: KBB96_01175.
Pyruvate => Acetyl-CoA. Pyruvate + CoA + NAD+ <=> Acetyl-CoA + CO2 + NADH + H+ (R00209, EC 1.2.1.104). Catalysed by pyruvate dehydrogenase E1 component subunit alpha: pdhA (KBB96_16570); pyruvate dehydrogenase E1 component subunit beta: KBB96_16575; dihydrolipoyl dehydrogenase: lpdA; pyruvate dehydrogenase E2 component (dihydrolipoyllysine-residue acetyltransferase): KBB96_16585.
Crotonoyl-CoA => Butanoyl-CoA. Butanoyl-CoA + NAD+ <=> Crotonoyl-CoA + NADH + H+ (R01171, EC 1.3.1.44). Catalysed by enoyl-[acyl-carrier protein] reductase / trans-2-enoyl-CoA reductase (NAD+): KBB96_03870.
2-Oxoglutarate => Succinyl-CoA. 2-Oxoglutarate + CoA + NAD+ <=> Succinyl-CoA + CO2 + NADH + H+ (R08549, EC 1.2.1.105). Catalysed by 2-oxoglutarate dehydrogenase E1 component: KBB96_06050; dihydrolipoyl dehydrogenase: lpdA; 2-oxoglutarate dehydrogenase E2 component (dihydrolipoamide succinyltransferase): sucB, KBB96_11915.
alpha-D-Glucose 6-phosphate <=> beta-D-Fructose 6-phosphate (R02740, EC 5.3.1.9). Catalysed by glucose-6-phosphate isomerase: KBB96_04660.
L-Serine => Ammonia + Pyruvate. L-Serine <=> Pyruvate + Ammonia (R00220, EC 4.3.1.17, 4.3.1.19). Catalysed by L-serine dehydratase: KBB96_18185; threonine dehydratase: KBB96_00180.
D-Gluconic acid => 6-Phospho-D-gluconate. ATP + D-Gluconic acid <=> ADP + 6-Phospho-D-gluconate (R01737, EC 2.7.1.12). Catalysed by gluconokinase: KBB96_09165.
Links beta-D-Glucose and D-Glucono-1,5-lactone. beta-D-Glucose + NAD+ <=> D-Glucono-1,5-lactone + NADH + H+ (R01520, EC 1.1.1.47). Catalysed by glucose 1-dehydrogenase: KBB96_00420.
D-Glucono-1,5-lactone => D-Gluconic acid. D-Glucono-1,5-lactone + H2O <=> D-Gluconic acid (R01519, EC 3.1.1.17). Catalysed by gluconolactonase: KBB96_13780.
Links beta-D-Glucose and D-Glucono-1,5-lactone. beta-D-Glucose + NADP+ <=> D-Glucono-1,5-lactone + NADPH + H+ (R01521, EC 1.1.1.47). Catalysed by glucose 1-dehydrogenase: KBB96_00420.

[Modules complete in this genome]
Cysteine biosynthesis, serine => cysteine (M00021)
Citrate cycle, first carbon oxidation, oxaloacetate => 2-oxoglutarate (M00010)
Citrate cycle, second carbon oxidation, 2-oxoglutarate => oxaloacetate (M00011)
Pentose phosphate pathway (Pentose phosphate cycle) (M00004)
PRPP biosynthesis, ribose-5P => PRPP (M00005)
Pentose phosphate pathway, oxidative phase, glucose-6P => ribulose-5P (M00006)
Pentose phosphate pathway, non-oxidative phase, fructose-6P => ribose-5P (M00007)
Citrate cycle (TCA cycle, Krebs cycle) (M00009)
Glycine cleavage system (M00621)
Phosphate acetyltransferase-acetate kinase pathway, acetyl-CoA => acetate (M00579)
CAM (Crassulacean acid metabolism), dark (M00168)
Pyruvate oxidation, pyruvate => acetyl-CoA (M00307)
